# Synthesis and degradation of ketone bodies - Streptomyces sp. MOE7
KEGG pathway stro00072
Organism: Streptomyces sp. MOE7 (Prokaryotes > Bacteria > Actinomycetota > Streptomyces)
Derived from the reference map by orthology, which does not show that the pathway is active here.
Class: Metabolism > Lipid metabolism

[Reactions]
- (R)-3-Hydroxybutanoate <=> Acetoacetate. (R)-3-Hydroxybutanoate + NAD+ <=> Acetoacetate + NADH + H+ (R01361, EC 1.1.1.30). Catalysed by 3-hydroxybutyrate dehydrogenase: STRMOE7_07170.
- (S)-3-Hydroxy-3-methylglutaryl-CoA => Acetoacetate + Acetyl-CoA. (S)-3-Hydroxy-3-methylglutaryl-CoA <=> Acetyl-CoA + Acetoacetate (R01360, EC 4.1.3.4). Catalysed by hydroxymethylglutaryl-CoA lyase: STRMOE7_14475.
- Acetyl-CoA <=> Acetoacetyl-CoA. 2 Acetyl-CoA <=> CoA + Acetoacetyl-CoA (R00238, EC 2.3.1.16, 2.3.1.9). Catalysed by acetyl-CoA C-acetyltransferase: STRMOE7_26450, STRMOE7_06575, STRMOE7_31695, STRMOE7_12490, STRMOE7_04820, STRMOE7_33140, STRMOE7_16010.
- Acetoacetate => Acetone. Acetoacetate <=> Acetone + CO2 (R01366, EC 4.1.1.4). Catalysed by acetoacetate decarboxylase: STRMOE7_32465.

[Compounds on the reference map, across all species]
Acetyl-CoA; Acetoacetate; Acetone; Acetoacetyl-CoA; (S)-3-Hydroxy-3-methylglutaryl-CoA; (R)-3-Hydroxybutanoate

[Related pathways]
- Glycolysis / Gluconeogenesis; Fatty acid degradation; Pyruvate metabolism; Butanoate metabolism
